One subsystem of Lactobacillus rhamnosus strain Lrh32 (Tjmoutinho/Lactobacillus), a genome-scale metabolic model of Lacticaseibacillus rhamnosus: 52 reactions and 40 genes.
The model file names no subsystems; reactions are grouped by the subsystem or pathway that their identifiers have in BiGG, VMH, KEGG or MetaCyc, so a group may be only a fragment of its pathway.

reaction | equation | compartment | EC | gene rule | PMID
ATP phosphohydrolase (protein-secreting) | H2O + ATP => ADP + Phosphate + H+ | cytosol | 3.6.1.15, 3.6.1.3, 3.6.1.5 | 47715_._139_._peg_._2199 or 47715_._139_._peg_._512 | -
guanosine-3',5'-bis(diphosphate) 3'-diphosphohydrolase | H2O + Guanosine 3',5'-bis(diphosphate) => PPi + GDP | cytosol | 3.1.7.2 | 47715_._139_._peg_._2552 or 47715_._139_._peg_._2876 | -
ATP:AMP phosphotransferase | ATP + AMP + H+ <=> 2 ADP | cytosol | 2.7.4.3 | 47715_._139_._peg_._2050 | -
2'-Deoxyguanosine 5'-triphosphate:oxydized-thioredoxin 2'-oxidoreductase | GTP + trdrd => H2O + dGTP + trdox | cytosol | 1.17.4.2 | 47715_._139_._peg_._2930 | -
ATP:dGDP phosphotransferase | ATP + dGDP <=> ADP + dGTP | cytosol | 2.7.4.6 | 47715_._139_._peg_._1520 | -
ATP:deoxyguanosine 5'-phosphotransferase | ATP + Deoxyguanosine <=> ADP + H+ + dGMP | cytosol | 2.7.1.113 | (47715_._139_._peg_._183 and 47715_._139_._peg_._183) or 47715_._139_._peg_._183 | -
ATP:(d)GMP phosphotransferase | ATP + H+ + dGMP <=> ADP + dGDP | cytosol | 2.7.4.12, 2.7.4.8 | 47715_._139_._peg_._1103 or 47715_._139_._peg_._1103 | -
5-phosphoribosylamine:diphosphate phospho-alpha-D-ribosyltransferase (glutamate-amidating) | H2O + L-Glutamine + PRPP => PPi + L-Glutamate + H+ + 5-Phosphoribosylamine | cytosol | 2.4.2.14 | 47715_._139_._peg_._2698 or 47715_._139_._peg_._1403 | -
5-Phospho-D-ribosylamine:glycine ligase (ADP-forming) | ATP + Glycine + 5-Phosphoribosylamine => ADP + Phosphate + H+ + GAR | cytosol | 6.3.4.13 | 47715_._139_._peg_._2702 | -
10-Formyltetrahydrofolate:5'-phosphoribosylglycinamide formyltransferase | 10-Formyltetrahydrofolate + GAR <=> H+ + Tetrahydrofolate + N-Formyl-GAR | cytosol | 2.1.2.2 | 47715_._139_._peg_._2700 or 47715_._139_._peg_._2700 | -
10-Formyltetrahydrofolate:5'-phosphoribosyl-5-amino-4-imidazolecarboxamide formyltransferase | 10-Formyltetrahydrofolate + AICAR <=> Tetrahydrofolate + FAICAR | cytosol | 2.1.2.3 | 47715_._139_._peg_._2701 and 47715_._139_._peg_._2701 | -
IMP 1,2-hydrolase (decyclizing) | H2O + IMP <=> FAICAR | cytosol | 2.1.2.3, 3.5.4.10 | 47715_._139_._peg_._2701 and 47715_._139_._peg_._2701 | -
5'-Phosphoribosylformylglycinamide:L-glutamine amido-ligase (ADP-forming) | H2O + ATP + L-Glutamine + N-Formyl-GAR => ADP + Phosphate + L-Glutamate + H+ + 5'-Phosphoribosylformylglycinamidine | cytosol | 6.3.5.3 | 47715_._139_._peg_._2695 and 47715_._139_._peg_._2696 and 47715_._139_._peg_._2697 | -
2-(Formamido)-N1-(5-phosphoribosyl)acetamidine cyclo-ligase (ADP-forming) | ATP + 5'-Phosphoribosylformylglycinamidine <=> ADP + Phosphate + H+ + AIR | cytosol | 6.3.3.1 | 47715_._139_._peg_._2699 or 47715_._139_._peg_._2699 | -
ATP:GDP phosphotransferase | ATP + GDP <=> ADP + GTP | cytosol | 2.7.4.6 | 47715_._139_._peg_._1520 | -
guanosine:phosphate alpha-D-ribosyltransferase | Phosphate + Guanosine <=> Guanine + Ribose 1-phosphate | cytosol | 2.4.2.1, 2.4.2.15 | 47715_._139_._peg_._2576 | -
GMP:diphosphate 5-phospho-alpha-D-ribosyltransferase | PRPP + Guanine => PPi + H+ + GMP | cytosol | 2.4.2.22, 2.4.2.7, 2.4.2.8 | 47715_._139_._peg_._618 | -
inosine-5'-phosphate:NADP+ oxidoreductase (aminating) | NADPH + 2 H+ + GMP => NADP + NH3 + IMP | cytosol | 1.6.6.8, 1.7.1.7 | 47715_._139_._peg_._810 | -
IMP:L-aspartate ligase (GDP-forming) | GTP + L-Aspartate + IMP => Phosphate + GDP + 2 H+ + Adenylosuccinate | cytosol | 6.3.4.4 | 47715_._139_._peg_._1437 | -
N6-(1,2-dicarboxyethyl)AMP AMP-lyase (fumarate-forming) | Adenylosuccinate <=> AMP + Fumarate | cytosol | 4.3.2.2 | 47715_._139_._peg_._28 or 47715_._139_._peg_._28 | -
1-(5'-Phosphoribosyl)-5-amino-4-(N-succinocarboxamide)-imidazole AMP-lyase | SAICAR <=> H+ + Fumarate + AICAR | cytosol | 4.3.2.2 | 47715_._139_._peg_._28 or 47715_._139_._peg_._28 | -
IMP:NAD+ oxidoreductase | H2O + NAD + IMP <=> NADH + H+ + XMP | cytosol | 1.1.1.205 | 47715_._139_._peg_._1657 | -
ATP:GMP phosphotransferase | ATP + H+ + GMP <=> ADP + GDP | cytosol | 2.7.4.8 | 47715_._139_._peg_._1103 or 47715_._139_._peg_._1103 | -
Deoxyguanosine:orthophosphate ribosyltransferase | Phosphate + Deoxyguanosine <=> Guanine + deoxyribose-1-phosphate | cytosol | 2.4.2.1, 2.4.2.4 | 47715_._139_._peg_._2576 | -
Guanine aminohydrolase | H2O + H+ + Guanine => NH3 + XAN | cytosol | 3.5.4.3 | 47715_._139_._peg_._105 or 47715_._139_._peg_._695 | -
XMP:pyrophosphate phosphoribosyltransferase | PRPP + XAN => PPi + H+ + XMP | cytosol | 2.4.2.22, 2.4.2.8 | 47715_._139_._peg_._618 or 47715_._139_._peg_._25 | -
Xanthosine:orthophosphate ribosyltransferase | Phosphate + Xanthosine <=> XAN + Ribose 1-phosphate | cytosol | 2.4.2.-, 2.4.2.1 | 47715_._139_._peg_._2576 | -
inosine:phosphate alpha-D-ribosyltransferase | Phosphate + Inosine <=> HYXN + Ribose 1-phosphate | cytosol | 2.4.2.1, 2.4.2.15 | 47715_._139_._peg_._2576 | -
IMP:diphosphate phospho-D-ribosyltransferase | PRPP + HYXN => PPi + H+ + IMP | cytosol | 2.4.2.8 | 47715_._139_._peg_._618 | -
Deoxyinosine:orthophosphate ribosyltransferase | Phosphate + Deoxyinosine <=> HYXN + deoxyribose-1-phosphate | cytosol | 2.4.2.1, 2.4.2.4 | 47715_._139_._peg_._2576 | -
Deoxyadenosine:orthophosphate ribosyltransferase | Phosphate + Deoxyadenosine <=> Adenine + deoxyribose-1-phosphate | cytosol | 2.4.2.1 | 47715_._139_._peg_._2576 | -
AMP:diphosphate phospho-D-ribosyltransferase | PRPP + Adenine => PPi + AMP + H+ | cytosol | 2.4.2.7, 2.4.2.8 | 47715_._139_._peg_._2125 | -
Adenosine:phosphate alpha-D-ribosyltransferase | Phosphate + Adenosine <=> Adenine + Ribose 1-phosphate | cytosol | 2.4.2.1 | 47715_._139_._peg_._2576 | -
urate-3-ribonucleoside:phosphate D-ribosyltransferase | Phosphate + Urate-3-ribonucleoside <=> Urate + Ribose 1-phosphate | cytosol | 2.4.2.16 | 47715_._139_._peg_._696 | -
1-(5-Phosphoribosyl)-5-amino-4-carboxyimidazole:L-aspartate ligase (ADP-forming) | ATP + L-Aspartate + 5'-Phosphoribosyl-4-carboxy-5-aminoimidazole => ADP + Phosphate + H+ + SAICAR | cytosol | 6.3.2.6 | 47715_._139_._peg_._2694 or 47715_._139_._peg_._2699 | -
ATP:IDP phosphotransferase | ATP + IDP <=> ADP + ITP | cytosol | 2.7.4.6 | 47715_._139_._peg_._1520 | -
ADPribose ribophosphohydrolase | H2O + ADPribose => AMP + 2 H+ + ribose-5-phosphate | cytosol | 3.6.1.-, 3.6.1.13, 3.6.1.21 | 47715_._139_._peg_._1260 or 47715_._139_._peg_._1715 | -
ATP:deoxyadenosine 5'-phosphotransferase | ATP + Deoxyadenosine <=> ADP + H+ + dAMP | cytosol | 2.7.1.76 | 47715_._139_._peg_._183 and 47715_._139_._peg_._183 | -
ATP:dAMP phosphotransferase | ATP + H+ + dAMP <=> ADP + dADP | cytosol | 2.7.4.11, 2.7.4.3 | 47715_._139_._peg_._2050 | -
ATP:dADP phosphotransferase | ATP + dADP <=> ADP + dATP | cytosol | 2.7.4.6 | 47715_._139_._peg_._1520 | -
2'-Deoxyadenosine 5'-diphosphate:oxidized-thioredoxin 2'-oxidoreductase | ADP + trdrd => H2O + dADP + trdox | cytosol | 1.17.4.1 | 47715_._139_._peg_._1233 and 47715_._139_._peg_._1234 and 47715_._139_._peg_._1530 | -
ATP:GTP 3'-diphosphotransferase | ATP + GTP <=> AMP + 2 H+ + Guanosine 5'-triphosphate,3'-diphosphate | cytosol | 2.7.6.5 | (47715_._139_._peg_._2552 or 47715_._139_._peg_._2876) or 47715_._139_._peg_._819 | -
ATP diphosphate-lyase (cyclizing; 3',5'-cyclic-AMP-forming) | ATP => PPi + H+ + cAMP | cytosol | 4.6.1.1 | 47715_._139_._peg_._820 or 47715_._139_._peg_._820 | -
2',3'-Cyclic AMP 3'-nucleotidohydrolase | H2O + 2',3'-Cyclic AMP => H+ + 3'-AMP | cytosol | 3.1.4.16 | 47715_._139_._peg_._897 | -
2',3'-Cyclic GMP 3'-nucleotidohydrolase | H2O + 2',3'-Cyclic GMP => H+ + Gp | cytosol | 3.1.4.16 | 47715_._139_._peg_._897 | -
ATP:adenosine 5'-phosphotransferase | ATP + Adenosine <=> ADP + AMP + H+ | cytosol | 2.7.1.20, 2.7.1.74 | 47715_._139_._peg_._1806 | -
2'-Deoxyguanosine 5'-diphosphate:oxidized-thioredoxin 2'-oxidoreductase | GDP + trdrd => H2O + dGDP + trdox | cytosol | 1.17.4.1 | 47715_._139_._peg_._1233 and 47715_._139_._peg_._1234 and 47715_._139_._peg_._1530 | -
5-Hydroxyisourate amidohydrolase | H2O + 5-Hydroxyisourate => H+ + 5-Hydroxy-2-oxo-4-ureido-2,5-dihydro-1H-imidazole-5-carboxylate | cytosol | 3.5.2.17 | 47715_._139_._peg_._1249 | -
rxn04457 | 5-Hydroxy-2-oxo-4-ureido-2,5-dihydro-1H-imidazole-5-carboxylate => CO2 + (R)-Allantoin | cytosol | - | - | -
Deoxyadenosine aminohydrolase | H2O + H+ + Deoxyadenosine => NH3 + Deoxyinosine | cytosol | 3.5.4.4 | 47715_._139_._peg_._695 | -
Adenosine aminohydrolase | H2O + H+ + Adenosine => NH3 + Inosine | cytosol | 3.5.4.4 | 47715_._139_._peg_._695 | -
2'-Deoxyadenosine 5'-triphosphate:oxydized-thioredoxin 2'-oxidoreductase | ATP + trdrd => H2O + dATP + trdox | cytosol | 1.17.4.2 | 47715_._139_._peg_._2930 | -

Genes: 47715_._139_._peg_._618, 47715_._139_._peg_._2199, 47715_._139_._peg_._512, 47715_._139_._peg_._2576, 47715_._139_._peg_._28, 47715_._139_._peg_._2552, 47715_._139_._peg_._2876, 47715_._139_._peg_._810, 47715_._139_._peg_._2050, 47715_._139_._peg_._2930, 47715_._139_._peg_._183, 47715_._139_._peg_._2125, 47715_._139_._peg_._2698, 47715_._139_._peg_._1403, 47715_._139_._peg_._1520, 47715_._139_._peg_._1437, 47715_._139_._peg_._1103, 47715_._139_._peg_._2694, 47715_._139_._peg_._2699, 47715_._139_._peg_._25, 47715_._139_._peg_._2701, 47715_._139_._peg_._1260, 47715_._139_._peg_._1715, 47715_._139_._peg_._2702, 47715_._139_._peg_._696, 47715_._139_._peg_._1233, 47715_._139_._peg_._1234, 47715_._139_._peg_._1530, 47715_._139_._peg_._819, 47715_._139_._peg_._820, 47715_._139_._peg_._897, 47715_._139_._peg_._1657, 47715_._139_._peg_._2695, 47715_._139_._peg_._2696, 47715_._139_._peg_._2697, 47715_._139_._peg_._1806, 47715_._139_._peg_._1249, 47715_._139_._peg_._105, 47715_._139_._peg_._695, 47715_._139_._peg_._2700

Subsystem: Purine metabolism